Fatty acid activation in Shigella flexneri 2a str 301
Subsystem of EMBL GEMs Shigella flexneri 2a str 301, a genome-scale metabolic model of Shigella flexneri 2a str 301. It holds 5 reactions and 1 gene.
The model file names no subsystems; reactions are grouped by the subsystem or pathway that their identifiers have in BiGG, VMH, KEGG or MetaCyc, so a group may be only a fragment of its pathway.

1. Fatty acid  CoA ligase  hexadecanoate (FACOAL160), EC 6.2.1.3
   ATP + CoA + Hexadecanoate (n-C16:0) => AMP + Palmitoyl-CoA (n-C16:0CoA) + Diphosphate  (cytosol)
   Genes: NP_708792.2

2. Fatty acid  CoA ligase  hexadecenoate (FACOAL161)
   ATP + CoA + Hexadecenoate (n-C16:1) => AMP + Hexadecenoyl-CoA (n-C16:1CoA) + Diphosphate  (cytosol)
   Genes: NP_708792.2

3. Fatty acid  CoA ligase  octadecanoate (FACOAL180), EC 6.2.1.3
   ATP + CoA + Octadecanoate (n-C18:0) => AMP + Diphosphate + Stearoyl-CoA (n-C18:0CoA)  (cytosol)
   Genes: NP_708792.2

4. Fatty acid  CoA ligase  octadecenoate (FACOAL181)
   ATP + CoA + Octadecenoate (n-C18:1) => AMP + Octadecenoyl-CoA (n-C18:1CoA) + Diphosphate  (cytosol)
   Genes: NP_708792.2

5. Fatty-acid--CoA ligase (octanoate) (FACOAL80), EC 6.2.1.3
   ATP + CoA + Octanoate (n-C8:0) => AMP + Octanoyl-CoA (n-C8:0CoA) + Diphosphate  (cytosol)
   Genes: NP_708792.2